One subsystem of Merdicola_sp001915925_corn_gapFilled_adapted (ParkinsonLab/Chicken_microbiome), a genome-scale metabolic model of an organism or community that the file does not name: 4 reactions and 1 gene.

- D-fructose-1,6-bisphosphate ⇌ Glyceraldehyde3-phosphate + Glycerone-phosphate in the cytosol. D-fructose-1,6-bisphosphate D-glyceraldehyde-3-phosphate-lyase (glycerone-phosphate-forming) (EC 4.1.2.13, 4.1.2.7), encoded by k141_111_1024_1944.
- Sedoheptulose 1,7-bisphosphate ⇌ Glycerone-phosphate + D-Erythrose4-phosphate in the cytosol. Sedoheptulose 1,7-bisphosphate D-glyceraldehyde-3-phosphate-lyase (EC 4.1.2.13, 4.1.2.7), encoded by k141_111_1024_1944.
- D-fructose-1-phosphate ⇌ Glycerone-phosphate + D-Glyceraldehyde in the cytosol. D-Fructose 1-phosphate D-glyceraldehyde-3-phosphate-lyase (EC 4.1.2.13, 4.1.2.7), encoded by k141_111_1024_1944.
- 1,6-di-O-phosphonato-beta-D-fructofuranose ⇌ Glyceraldehyde3-phosphate + Glycerone-phosphate in the cytosol. beta-D-fructose-1,6-bisphosphate D-glyceraldehyde-3-phosphate-lyase (glycerone-phosphate-forming) (EC 4.1.2.13, 4.1.2.7), encoded by k141_111_1024_1944.

Subsystem: sedoheptulose bisphosphate bypass